transport in Arabidopsis thaliana
Subsystem of ArabidopsisCoreModel (emilpaulitz/PCM), a genome-scale metabolic model of Arabidopsis thaliana. It holds 197 reactions and 10 genes.

- Sulfate [cytosol] <-> Sulfate [chloroplast]. SO4 diffusion, no gene assigned.
- Nitrite [cytosol] -> Nitrite [chloroplast]. NO2 transporter, no gene assigned.
- ADP [chloroplast] + Orthophosphate [chloroplast] + ATP [cytosol] -> ATP [chloroplast] + ADP [cytosol] + Orthophosphate [cytosol]. Nucleotide transporter, no gene assigned.
- ADP [cytosol] + Orthophosphate [cytosol] + ATP [mitochondrion] -> ATP [cytosol] + ADP [mitochondrion] + Orthophosphate [mitochondrion]. ADP/ATP carrier, no gene assigned.
- Adenosine 5-phosphate [chloroplast] -> Adenosine 5-phosphate [cytosol]. Brittle1 protein transporter, no gene assigned.
- NAD+ [cytosol] + Adenosine 5-phosphate [chloroplast] <-> NAD+ [chloroplast] + Adenosine 5-phosphate [cytosol]. NAD transporter, no gene assigned.
- ADP [chloroplast] -> ADP [cytosol]. Brittle1 protein transporter, no gene assigned.
- ATP [chloroplast] -> ATP [cytosol]. Brittle1 protein transporter, no gene assigned.
- ADP [chloroplast] + NAD+ [cytosol] <-> ADP [cytosol] + NAD+ [chloroplast]. NAD transporter, no gene assigned.
- D-Glyceraldehyde 3-phosphate [chloroplast] + Orthophosphate [cytosol] <-> Orthophosphate [chloroplast] + D-Glyceraldehyde 3-phosphate [cytosol]. TP/Pi translocator, no gene assigned.
- Dihydroxyacetone phosphate [chloroplast] + Orthophosphate [cytosol] <-> Orthophosphate [chloroplast] + Dihydroxyacetone phosphate [cytosol]. TP/Pi translocator, no gene assigned.
- Orthophosphate [chloroplast] + Phosphoenolpyruvate [cytosol] -> Orthophosphate [cytosol] + Phosphoenolpyruvate [chloroplast]. PEP/Pi translocator, no gene assigned.
- Glycolate [chloroplast] -> Glycolate [cytosol]. GCA/GCEA shuffle, no gene assigned.
- Glycolate [cytosol] <-> Glycolate [peroxisome]. GCA diffusion, no gene assigned.
- Glycerate [cytosol] -> Glycerate [chloroplast]. GCA/GCEA shuffle, no gene assigned.
- Orthophosphate [chloroplast] + D-Glucose 6-phosphate [cytosol] -> D-Glucose 6-phosphate [chloroplast] + Orthophosphate [cytosol]. G6P exporter, no gene assigned.
- D-Glucose [chloroplast] -> D-Glucose [cytosol]. Glc transporter, no gene assigned.
- Maltose [chloroplast] -> Maltose [cytosol]. Mas exporter, no gene assigned.
- D-Ribose [cytosol] -> D-Ribose [chloroplast]. Polyol transporter 5, no gene assigned.
- Citrate [mitochondrion] + 2-Oxoglutarate [cytosol] <-> 2-Oxoglutarate [mitochondrion] + Citrate [cytosol]. Di-/ri-carboxylate carrier, no gene assigned.
- Malate [cytosol] + Citrate [mitochondrion] <-> Malate [mitochondrion] + Citrate [cytosol]. Di-/ri-carboxylate carrier, no gene assigned.
- Oxaloacetate [cytosol] + Citrate [mitochondrion] <-> Oxaloacetate [mitochondrion] + Citrate [cytosol]. Di-/ri-carboxylate carrier, no gene assigned.
- Citrate [mitochondrion] + Succinate [cytosol] <-> Succinate [mitochondrion] + Citrate [cytosol]. Di-/ri-carboxylate carrier, no gene assigned.
- Orthophosphate [mitochondrion] + Succinate [cytosol] <-> Orthophosphate [cytosol] + Succinate [mitochondrion]. Dicarboxylate carrier, no gene assigned.
- Isocitrate [mitochondrion] + Succinate [cytosol] <-> Succinate [mitochondrion] + Isocitrate [cytosol]. Di-/ri-carboxylate carrier, no gene assigned.
- cis-Aconitate [mitochondrion] + Succinate [cytosol] <-> Succinate [mitochondrion] + cis-Aconitate [cytosol]. Di-/ri-carboxylate carrier, no gene assigned.
- cis-Aconitate [mitochondrion] + 2-Oxoglutarate [cytosol] <-> 2-Oxoglutarate [mitochondrion] + cis-Aconitate [cytosol]. Di-/ri-carboxylate carrier, no gene assigned.
- Isocitrate [mitochondrion] + 2-Oxoglutarate [cytosol] <-> 2-Oxoglutarate [mitochondrion] + Isocitrate [cytosol]. Di-/ri-carboxylate carrier, no gene assigned.
- Malate [cytosol] + Isocitrate [mitochondrion] <-> Malate [mitochondrion] + Isocitrate [cytosol]. Di-/ri-carboxylate carrier, no gene assigned.
- Malate [cytosol] + Orthophosphate [mitochondrion] <-> Orthophosphate [cytosol] + Malate [mitochondrion]. Dicarboxylate carrier, no gene assigned.
- Malate [cytosol] + cis-Aconitate [mitochondrion] <-> Malate [mitochondrion] + cis-Aconitate [cytosol]. Di-/ri-carboxylate carrier, no gene assigned.
- Oxaloacetate [cytosol] + cis-Aconitate [mitochondrion] <-> Oxaloacetate [mitochondrion] + cis-Aconitate [cytosol]. Di-/ri-carboxylate carrier, no gene assigned.
- Oxaloacetate [cytosol] + Isocitrate [mitochondrion] <-> Oxaloacetate [mitochondrion] + Isocitrate [cytosol]. Di-/ri-carboxylate carrier, no gene assigned.
- 4-Aminobutyrate [cytosol] <-> 4-Aminobutyrate [mitochondrion]. B0,+-type amino acid transporter 1, no gene assigned.
- L-Proline [cytosol] -> L-Proline [mitochondrion]. Pro uniporter, no gene assigned.
- 1-Pyrroline-5-carboxylate [chloroplast] -> 1-Pyrroline-5-carboxylate [cytosol]. P5C exporter, no gene assigned.
- 1-Pyrroline-5-carboxylate [mitochondrion] -> 1-Pyrroline-5-carboxylate [cytosol]. P5C exporter, no gene assigned.
- Fumarate [chloroplast] -> Fumarate [cytosol]. Fum exporter, no gene assigned.
- L-Homocysteine [chloroplast] -> L-Homocysteine [cytosol]. H-Cys exporter, no gene assigned.
- Orotate [mitochondrion] -> Orotate [cytosol]. ORO exporter, no gene assigned.
- Dihydroorotate [cytosol] -> Dihydroorotate [mitochondrion]. DHO shuffle, no gene assigned.
- O2 [cytosol] <-> O2 [chloroplast]. O2 diffusion, no gene assigned.
- O2 [cytosol] <-> O2 [mitochondrion]. O2 diffusion, no gene assigned.
- O2 [cytosol] <-> O2 [peroxisome]. O2 diffusion, no gene assigned.
- CO2 [cytosol] <-> CO2 [chloroplast]. CO2 diffusion, no gene assigned.
- CO2 [cytosol] <-> CO2 [mitochondrion]. CO2 diffusion, no gene assigned.
- H2O [cytosol] <-> H2O [chloroplast]. H2O diffusion, no gene assigned.
- H2O [cytosol] <-> H2O [mitochondrion]. H2O diffusion, no gene assigned.
- H2O [cytosol] <-> H2O [peroxisome]. H2O diffusion, no gene assigned.
- H+ [cytosol] <-> H+ [peroxisome]. Proton diffusion, no gene assigned.
- Ammonia [cytosol] <-> Ammonia [chloroplast]. NH4 diffusion, no gene assigned.
- Ammonia [cytosol] <-> Ammonia [mitochondrion]. NH4 diffusion, no gene assigned.
- Hydrogen sulfide [cytosol] <-> Hydrogen sulfide [chloroplast]. H2S diffusion, no gene assigned.
- Hydrogen sulfide [cytosol] <-> Hydrogen sulfide [mitochondrion]. H2S diffusion, no gene assigned.
- Acetate [cytosol] <-> Acetate [chloroplast]. AC diffusion, no gene assigned.
- Acetate [cytosol] <-> Acetate [mitochondrion]. AC diffusion, no gene assigned.
- Glycerate [cytosol] <-> Glycerate [peroxisome]. GCEA diffusion, no gene assigned.
- Oxaloacetate [cytosol] <-> Oxaloacetate [peroxisome]. OAA diffusion, no gene assigned.
- 2-Oxoglutarate [cytosol] <-> 2-Oxoglutarate [peroxisome]. KG diffusion, no gene assigned.
- L-Asparagine [cytosol] <-> H+ [peroxisome] + L-Asparagine [peroxisome]. Asn diffusion, no gene assigned.
- L-Aspartate [cytosol] <-> L-Aspartate [peroxisome]. Asp diffusion, no gene assigned.
- L-Cysteine [cytosol] <-> L-Cysteine [peroxisome]. Cys diffusion, no gene assigned.
- L-Glutamine [cytosol] <-> H+ [peroxisome] + L-Glutamine [peroxisome]. Gln diffusion, no gene assigned.
- Glycine [cytosol] <-> Glycine [peroxisome]. Gly diffusion, no gene assigned.
- L-Methionine [cytosol] <-> L-Methionine [peroxisome]. Met diffusion, no gene assigned.
- L-Proline [cytosol] <-> L-Proline [peroxisome]. Pro diffusion, no gene assigned.
- L-Alanine [chloroplast] -> L-Alanine [cytosol]. Ala exporter, no gene assigned.
- L-Alanine [cytosol] <-> L-Alanine [mitochondrion]. B0,+-type amino acid transporter 1, no gene assigned.
- L-Alanine [cytosol] <-> L-Alanine [peroxisome]. Ala diffusion, no gene assigned.
- L-Arginine [chloroplast] -> L-Arginine [cytosol]. Arg exporter, no gene assigned.
- L-Arginine [cytosol] <-> L-Arginine [mitochondrion]. B0,+-type amino acid transporter 1, no gene assigned.
- L-Arginine [cytosol] + L-Histidine [mitochondrion] -> L-Arginine [mitochondrion] + L-Histidine [cytosol]. Basic amino acid carriers, no gene assigned.
- L-Histidine [cytosol] <-> L-Histidine [peroxisome]. His diffusion, no gene assigned.
- L-Histidine [cytosol] -> L-Histidine [mitochondrion]. His importer, no gene assigned.
- L-Arginine [cytosol] + L-Lysine [mitochondrion] -> L-Arginine [mitochondrion] + L-Lysine [cytosol]. Basic amino acid carriers, no gene assigned.
- L-Lysine [cytosol] <-> L-Lysine [mitochondrion]. B0,+-type amino acid transporter 1, no gene assigned.
- L-Lysine [cytosol] <-> L-Lysine [peroxisome]. Lys diffusion, no gene assigned.
- L-Arginine [cytosol] <-> L-Arginine [peroxisome]. Arg diffusion, no gene assigned.
- L-Asparagine [cytosol] -> H+ [chloroplast] + L-Asparagine [chloroplast]. Asn importer, no gene assigned.
- L-Asparagine [cytosol] -> L-Asparagine [mitochondrion]. Asn importer, no gene assigned.
- L-Histidine [chloroplast] -> L-Histidine [cytosol]. His exporter, no gene assigned.
- L-Isoleucine [chloroplast] -> L-Isoleucine [cytosol]. Ile exporter, no gene assigned.
- L-Isoleucine [cytosol] <-> L-Isoleucine [peroxisome]. Ile diffusion, no gene assigned.
- L-Isoleucine [cytosol] -> L-Isoleucine [mitochondrion]. Ile importer, no gene assigned.
- L-Leucine [chloroplast] -> L-Leucine [cytosol]. Leu exporter, no gene assigned.
- L-Leucine [cytosol] <-> L-Leucine [peroxisome]. Leu diffusion, no gene assigned.
- L-Leucine [cytosol] -> L-Leucine [mitochondrion]. Leu importer, no gene assigned.
- L-Lysine [chloroplast] -> L-Lysine [cytosol]. Lys exporter, no gene assigned.
- L-Methionine [cytosol] -> L-Methionine [chloroplast]. Met importer, no gene assigned.
- L-Methionine [cytosol] -> L-Methionine [mitochondrion]. Met importer, no gene assigned.
- L-Phenylalanine [chloroplast] -> L-Phenylalanine [cytosol]. Phe exporter, no gene assigned.
- L-Phenylalanine [cytosol] <-> L-Phenylalanine [peroxisome]. Phe diffusion, no gene assigned.
- L-Phenylalanine [cytosol] -> L-Phenylalanine [mitochondrion]. Phe importer, no gene assigned.
- L-Proline [cytosol] -> L-Proline [chloroplast]. Pro importer, no gene assigned.
- L-Serine [chloroplast] -> L-Serine [cytosol]. Ser exporter, no gene assigned.
- L-Serine [cytosol] <-> L-Serine [peroxisome]. Ser diffusion, no gene assigned.
- L-Serine [cytosol] -> L-Serine [mitochondrion]. Ser importer, no gene assigned.
- L-Serine [mitochondrion] + Glycine [cytosol] -> Glycine [mitochondrion] + L-Serine [cytosol]. Gly/Ser shuffle, no gene assigned.
- L-Threonine [chloroplast] -> L-Threonine [cytosol]. Thr exporter, no gene assigned.
- L-Threonine [cytosol] <-> L-Threonine [peroxisome]. Thr diffusion, no gene assigned.
- L-Threonine [cytosol] -> L-Threonine [mitochondrion]. Thr importer, no gene assigned.
- L-Tryptophan [chloroplast] -> L-Tryptophan [cytosol]. Trp exporter, no gene assigned.
- L-Tryptophan [cytosol] <-> L-Tryptophan [peroxisome]. Trp diffusion, no gene assigned.
- L-Tryptophan [cytosol] -> L-Tryptophan [mitochondrion]. Trp importer, no gene assigned.
- L-Tyrosine [chloroplast] -> L-Tyrosine [cytosol]. Tyr exporter, no gene assigned.
- L-Tyrosine [cytosol] <-> L-Tyrosine [peroxisome]. Tyr diffusion, no gene assigned.
- L-Tyrosine [cytosol] -> L-Tyrosine [mitochondrion]. Tyr importer, no gene assigned.
- L-Valine [chloroplast] -> L-Valine [cytosol]. Val exporter, no gene assigned.
- L-Valine [cytosol] <-> L-Valine [peroxisome]. Val diffusion, no gene assigned.
- L-Valine [cytosol] -> L-Valine [mitochondrion]. Val importer, no gene assigned.
- gamma-L-Glutamyl-L-cysteine [chloroplast] -> gamma-L-Glutamyl-L-cysteine [cytosol]. t_CLT, no gene assigned. Closed in the default model.
- Maltose [chloroplast] -> Maltose [cytosol]. t_MEX, no gene assigned. Closed in the default model.
- ADP [chloroplast] + ATP [cytosol] -> ATP [chloroplast] + ADP [cytosol]. t_NTT, no gene assigned. Closed in the default model.
- Orthophosphate [chloroplast] + Phosphoenolpyruvate [cytosol] -> Orthophosphate [cytosol] + Phosphoenolpyruvate [chloroplast]. t_PPT, no gene assigned. Closed in the default model.
- Orthophosphate [chloroplast] + D-Erythrose 4-phosphate [cytosol] -> Orthophosphate [cytosol] + Erythrose 4-phosphate [chloroplast]. t_XPT_E4P, no gene assigned. Closed in the default model.
- Orthophosphate [chloroplast] + D-Ribulose 5-phosphate [cytosol] -> Orthophosphate [cytosol] + Ribulose 5-phosphate [chloroplast]. t_XPT_R5P, no gene assigned. Closed in the default model.
- Orthophosphate [chloroplast] + D-Xylulose 5-phosphate [cytosol] -> Orthophosphate [cytosol] + Xylulose 5-phosphate [chloroplast]. t_XPT_X5P, no gene assigned. Closed in the default model.
- D-Glucose [chloroplast] -> D-Glucose [cytosol]. t_pGlcT, no gene assigned. Closed in the default model.
- 3 ATP [cytosol] + 3 H2O [cytosol] -> 3 H+ [chloroplast] + Orthophosphate [chloroplast] + 3 ADP [cytosol] + 2 Orthophosphate [cytosol]. Import Pi, no gene assigned. Closed in the default model.
- N-Carbamoyl-L-aspartate [chloroplast] <-> N-Carbamoyl-L-aspartate [cytosol]. transport, CAs, no gene assigned.
- CAs [mitochondrion] <-> N-Carbamoyl-L-aspartate [cytosol]. transport, CAs, no gene assigned.
- Cytidine 5-monophosphate [chloroplast] -> Cytidine 5-monophosphate [cytosol]. transport, CMP, no gene assigned. Closed in the default model.
- CoA [cytosol] -> CoA [chloroplast]. transport, Coenzyme-A, no gene assigned. Closed in the default model.
- Cytidine triphosphate [cytosol] -> Cytidine triphosphate [chloroplast]. transport, CTP, no gene assigned. Closed in the default model.
- Guanosine diphosphate [cytosol] -> Guanosine diphosphate [chloroplast]. transport, GDP, no gene assigned. Closed in the default model.
- Guanosine triphosphate [cytosol] -> Guanosine triphosphate [chloroplast]. transport, GTP, no gene assigned. Closed in the default model.
- 3-Methyl-2-oxobutanoate [chloroplast] -> 3-Methyl-2-oxobutanoate [cytosol]. transport, MOB, no gene assigned. Closed in the default model.
- Nicotinic acid ribonucleotide [chloroplast] -> Nicotinic acid ribonucleotide [cytosol]. transport, NAR, no gene assigned. Closed in the default model.
- NAD+ [cytosol] -> NAD+ [chloroplast]. NAD transporter, no gene assigned. Closed in the default model.
- 5-Phosphoribosyl 1-pyrophosphate [chloroplast] -> 5-Phosphoribosyl 1-pyrophosphate [cytosol]. PRPP exporter, no gene assigned.
- H+ [cytosol] + Uracil [cytosol] -> H+ [chloroplast] + Uracil [chloroplast]. transport, Uracil, encoded by NCS1. Closed in the default model.
- (R)-N6-dihydrolipoyl-L-lysyl-(protein) [cytosol] -> (R)-N6-dihydrolipoyl-L-lysyl-(protein) [chloroplast]. transport, dAD, no gene assigned. Closed in the default model.
- Shikimate [chloroplast] -> Shikimate [cytosol]. transport, SA, no gene assigned. Closed in the default model.
- [FA0705] CoA 16:0 [Palmitoyl-CoA] [outerChloroplastEnvelopeMembrane] -> [FA0705] CoA 16:0 [Palmitoyl-CoA] [cytosol]. ABC Acyl Transporter D family member 2, chloroplastic, encoded by ABCD2. Closed in the default model.
- [FA0705] CoA 18:0 [Stearoyl-CoA] [outerChloroplastEnvelopeMembrane] -> [FA0705] CoA 18:0 [Stearoyl-CoA] [cytosol]. ABC Acyl Transporter D family member 2, chloroplastic, encoded by ABCD2. Closed in the default model.
- [FA0705] CoA 18:1(9Z) [Oleoyl-CoA] [outerChloroplastEnvelopeMembrane] -> [FA0705] CoA 18:1(9Z) [Oleoyl-CoA] [cytosol]. ABC Acyl Transporter D family member 2, chloroplastic, encoded by ABCD2. Closed in the default model.
- [FA0101] FA 16:0 [chloroplast] -> [FA0101] FA 16:0 [outerChloroplastEnvelopeMembrane]. protein FATTY ACID EXPORT 1, chloroplastic, encoded by AT3G57280.
- [FA0101] FA 18:0 [chloroplast] -> [FA0101] FA 18:0 [outerChloroplastEnvelopeMembrane]. protein FATTY ACID EXPORT 1, chloroplastic, encoded by AT3G57280.
- [FA0101] FA 18:1(9Z) [chloroplast] -> [FA0101] FA 18:1(9Z) [outerChloroplastEnvelopeMembrane]. Protein FATTY ACID EXPORT 1, chloroplastic, encoded by AT3G57280.
- [GP0101] PC(16:0/18:2(9Z,12Z)) [cytosol] -> [GP0101] PC(16:0/18:2(9Z,12Z)) [outerChloroplastEnvelopeMembrane]. transport, PC, no gene assigned. Closed in the default model.
- [GP0101] PC(18:1(9Z)_18:2(9Z,12Z)) [cytosol] -> [GP0101] PC(18:1(9Z)_18:2(9Z,12Z)) [outerChloroplastEnvelopeMembrane]. transport, PC, no gene assigned. Closed in the default model.
- [GP0101] PC(18:2(9Z,12Z)/18:2(9Z,12Z)) [cytosol] -> [GP0101] PC(18:2(9Z,12Z)/18:2(9Z,12Z)) [outerChloroplastEnvelopeMembrane]. transport, PC, no gene assigned. Closed in the default model.
- [GP1001] PA(16:0/18:2(9Z,12Z)), eukaryotic [outerChloroplastEnvelopeMembrane] -> [GP1001] PA(16:0/18:2(9Z,12Z)), eukaryotic [chloroplastMembrane]. transport, PA, encoded by ABCI14 and AT1G27695 and ABCI13 and PDE320 and ABCI15.
- [GP1001] PA(18:1(9Z)_18:2(9Z,12Z)) [outerChloroplastEnvelopeMembrane] -> [GP1001] PA(18:1(9Z)_18:2(9Z,12Z)) [chloroplastMembrane]. transport, PA, encoded by ABCI14 and AT1G27695 and ABCI13 and PDE320 and ABCI15.
- [GP1001] PA(18:2(9Z,12Z)/18:2(9Z,12Z)) [outerChloroplastEnvelopeMembrane] -> [GP1001] PA(18:2(9Z,12Z)/18:2(9Z,12Z)) [chloroplastMembrane]. transport, PA, encoded by ABCI14 and AT1G27695 and ABCI13 and PDE320 and ABCI15.
- H+ [cytosol] -> H+ [chloroplast]. transport, PC, no gene assigned. Closed in the default model.
- [FA0705] CoA 18:2(9Z,12Z) [Linoleoyl-CoA] [chloroplastMembrane] -> [FA0705] CoA 18:2(9Z,12Z) [Linoleoyl-CoA] [cytosol]. fatty acid binding proteins, encoded by ABCD2. Closed in the default model.
- [FA0705] CoA 18:3(9Z,12Z,15Z) [Linolenoyl-CoA] [chloroplastMembrane] -> [FA0705] CoA 18:3(9Z,12Z,15Z) [Linolenoyl-CoA] [cytosol]. fatty acid binding proteins, encoded by ABCD2. Closed in the default model.
- 3-beta-D-Galactosyl-sn-glycerol [chloroplast] -> 3-beta-D-Galactosyl-sn-glycerol [cytosol]. transport, beta-GG, no gene assigned. Closed in the default model.
- [FA0201] FA 18:4;O [(15Z)-12-Oxophyto-10,15-dienoate] [chloroplastMembrane] -> [FA0201] FA 18:4;O [(15Z)-12-Oxophyto-10,15-dienoate] [cytosol]. transport, OPDA, no gene assigned. Closed in the default model.
- tRNA(Glu) [cytosol] -> tRNA(Glu) [chloroplast]. transport, tRNA, no gene assigned. Closed in the default model.
- Adenosylhomocysteine [cytosol] + Adenosylmethionine [chloroplast] -> Adenosylmethionine [cytosol] + Adenosylhomocysteine [chloroplast]. adomet / adohcy exchange, encoded by SAMC1. see doi.org/10.1104/pp.106.086975 , doi.org/10.3389/fpls.2021.643403 Closed in the default model.
- Ammonia [cytosol] -> Ammonia [chloroplast]. Ammonia transporter, no gene assigned. Closed in the default model.
- 2-Oxoglutaramate [cytosol] -> 2-Oxoglutaramate [chloroplast]. 2-Oxoglutaramate transporter, no gene assigned. Closed in the default model.
- 2-Oxosuccinamate [cytosol] -> 2-Oxosuccinamate [chloroplast]. 2-Oxosuccinamate transporter, no gene assigned. Closed in the default model.
- Deoxycytidine [cytosol] -> Deoxycytidine [chloroplast]. Transport of Deoxycytidine from rest of the cell, no gene assigned. Cytidine synthesis occurs in the cytosol exclusively, but the reactions downstream are identified in chloroplast Closed in the default model.
- dCMP [cytosol] -> dCMP [chloroplast]. Transport of dCMP from rest of the cell, no gene assigned. Cytidine synthesis occurs in the cytosol exclusively, but the reactions downstream are identified in chloroplast Closed in the default model.
- Sucrose [cytosol] -> Sucrose [chloroplast]. Sucrose transporter, encoded by AT5G59250. Closed in the default model.
- 3-Aminopropanal [cytosol] -> 3-Aminopropanal [chloroplast]. 3-Aminopropanal transporter, no gene assigned. Uniprot information of subcellular localization of enzymes producing or consuming 3-Aminopropanal Closed in the default model.
- (R)-S-Lactoylglutathione [chloroplast] -> (R)-S-Lactoylglutathione [cytosol]. Transport of Lactoylglutathione to rest of the cell, no gene assigned. Evidence for production exists (Q8W593); further pathway unclear; export for metabolism in mitochondria Closed in the default model.
- Methylglyoxal [cytosol] -> Methylglyoxal [chloroplast]. Transport of Methylglyoxal from rest of the cell, no gene assigned. There is evidence for de-toxification of Methylglyoxal, so add import Closed in the default model.
- Trehalose [chloroplast] -> Trehalose [cytosol]. Transport of alpha,alpha-Trehalose to rest of the cell, no gene assigned. Closed in the default model.
- GDP-L-fucose [chloroplast] -> GDP-L-fucose [cytosol]. Transport of GDP-L-fucose to rest of the cell, no gene assigned. required for cell wall biosynthesis doi.org/10.1104/pp.103.022368 Closed in the default model.
- Octanoic acid [chloroplast] -> Octanoic acid [cytosol]. Transport of Octanoic acid to rest of the cell, no gene assigned. Evidence for enzymes producing is there, but furhter fate is unclear Closed in the default model.
- Decanoic acid [chloroplast] -> Decanoic acid [cytosol]. Transport of Decanoic acid to rest of the cell, no gene assigned. Evidence for enzymes producing is there, but furhter fate is unclear Closed in the default model.
- Dodecanoic acid [chloroplast] -> Dodecanoic acid [cytosol]. Transport of Dodecanoic acid to rest of the cell, no gene assigned. Evidence for enzymes producing is there, but furhter fate is unclear Closed in the default model.
- Tetradecanoic acid [chloroplast] -> Tetradecanoic acid [cytosol]. Transport of Tetradecanoic acid to rest of the cell, no gene assigned. Evidence for enzymes producing is there, but furhter fate is unclear Closed in the default model.
- 9beta-Pimara-7,15-diene [chloroplast] -> 9beta-Pimara-7,15-diene [cytosol]. Transport of 9beta-Pimara-7,15-diene to rest of the cell, no gene assigned. precursor for oryzallexins, but further pathway's sub-cellular localization unknown doi.org/10.1111/j.1365-313x.2010.04408.x Closed in the default model.
- (+)-Sandaracopimaradiene [chloroplast] -> (+)-Sandaracopimaradiene [cytosol]. Transport of Sandaracopimaradiene to rest of the cell, no gene assigned. precursor for oryzallexins, but further pathway's sub-cellular localization unknown dx.doi.org/10.1104/pp.111.187518 Closed in the default model.
- ent-Isokaurene [chloroplast] -> ent-Isokaurene [cytosol]. Transport of ent-Isokaurene to rest of the cell, no gene assigned. Diterpene synthesized in chloroplasts, but further pathway's sub-cellular localization unknown 10.1016/j.febslet.2011.09.038 Closed in the default model.
- ent-Kaurene [chloroplast] -> ent-Kaurene [cytosol]. Transport of ent-kaurene to rest of the cell, no gene assigned. Closed in the default model.
- alpha-Tocopherol [chloroplast] -> alpha-Tocopherol [cytosol]. Transport of alpha-Tocopherol to rest of the cell, no gene assigned. Closed in the default model.
- Pyridoxal phosphate [cytosol] -> Pyridoxal phosphate [chloroplast]. Transport of Pyridoxal phosphate; vitamin B6 from rest of the cell, no gene assigned. Biosynthesis is cytosolic (doi.org/10.1073/pnas.0506228102) but B6 and enzymes interconverting its vitamers have been found in chloroplasts (e.g. doi.org/10.1016/j.plaphy.2010.10.003) Closed in the default model.
- Choline [cytosol] -> Choline [chloroplast]. Choline transporter, no gene assigned. 10.1006/MBEN.2000.0158 Closed in the default model.
- CO [chloroplast] -> CO [cytosol]. CO diffusion of the chloroplast, no gene assigned. Unclear fate; let CO be exported Closed in the default model.
- Putrescine [chloroplast] -> Putrescine [cytosol]. Transport of Putrescine to rest of the cell, no gene assigned. Necessary based on enzymes producing/consuming putrescine Closed in the default model.
- Succinate [chloroplast] -> Succinate [cytosol]. Transport of Succinate to rest of the cell, no gene assigned. Fate of succinate in chloroplasts of plants is unknown; export it Closed in the default model.
- Fumarate [mitochondrion] + Succinate [cytosol] -> Succinate [mitochondrion] + Fumarate [cytosol]. SCA/Fum carrier, no gene assigned.
- myo-Inositol [chloroplast] -> myo-Inositol [cytosol]. Transport of myo-Inositol to rest of the cell, no gene assigned. Known to be shared in the whole plant doi.org/10.1105/tpc.10.5.753 doi.org/10.1111/j.1365-3040.1996.tb00023.x Closed in the default model.
- (R)-3-phosphoglycerate [chloroplast] + Orthophosphate [cytosol] <-> Orthophosphate [chloroplast] + (R)-3-phosphoglycerate [cytosol]. TP/Pi translocator, no gene assigned.
- Dihydroxyacetone phosphate [chloroplast] + Orthophosphate [cytosol] + (R)-3-phosphoglycerate [cytosol] -> Orthophosphate [chloroplast] + (R)-3-phosphoglycerate [chloroplast] + Dihydroxyacetone phosphate [cytosol]. t TPT DAP, no gene assigned. Closed in the default model.
- D-Glyceraldehyde 3-phosphate [chloroplast] + Orthophosphate [cytosol] + (R)-3-phosphoglycerate [cytosol] -> Orthophosphate [chloroplast] + (R)-3-phosphoglycerate [chloroplast] + D-Glyceraldehyde 3-phosphate [cytosol]. t TPT G3P, no gene assigned. Closed in the default model.
- Malate [chloroplast] + 2-Oxoglutarate [cytosol] -> Malate [cytosol] + 2-Oxoglutarate [chloroplast]. Dicarboxylate transporter, no gene assigned.
- Malate [cytosol] + L-Glutamate [chloroplast] -> Malate [chloroplast] + L-Glutamate [cytosol]. Dicarboxylate transporter, no gene assigned.
- L-Glutamate [cytosol] <-> L-Glutamate [mitochondrion]. B0,+-type amino acid transporter 1, no gene assigned.
- L-Glutamate [mitochondrion] + L-Proline [cytosol] -> L-Glutamate [cytosol] + L-Proline [mitochondrion]. Pro/Glu antiporter, no gene assigned.
- L-Glutamate [cytosol] <-> L-Glutamate [peroxisome]. Glu diffusion, no gene assigned.
- L-Glutamate [cytosol] -> L-Glutamate [chloroplast]. Glu importer, no gene assigned.
- Malate [cytosol] + L-Glutamate [chloroplast] -> Malate [chloroplast] + L-Glutamate [cytosol]. t_DiT2, no gene assigned. Closed in the default model.
- Malate [chloroplast] + 2-Oxoglutarate [cytosol] -> Malate [cytosol] + 2-Oxoglutarate [chloroplast]. t_DiT1, no gene assigned. Closed in the default model.
- Malate [cytosol] <-> Malate [peroxisome]. Mal diffusion, no gene assigned.
- Malate [cytosol] + Pyruvate [chloroplast] -> Pyruvate [cytosol] + Malate [chloroplast]. Tr_Pyr_Mal_hc, no gene assigned. Closed in the default model.
- Oxaloacetate [cytosol] + Malate [chloroplast] -> Malate [cytosol] + Oxaloacetate [chloroplast]. t_DiT1b, no gene assigned. Closed in the default model.
- Pyruvate [cytosol] <-> Pyruvate [chloroplast]. Pyr diffusion, no gene assigned.
- Pyruvate [cytosol] <-> Pyruvate [mitochondrion]. Pyr diffusion, no gene assigned.
- Pyruvate [cytosol] <-> Pyruvate [peroxisome]. Pyr diffusion, no gene assigned.
- H+ [cytosol] + Pyruvate [cytosol] -> H+ [chloroplast] + Pyruvate [chloroplast]. Tr_Pyr_H_hc, no gene assigned. Closed in the default model.

Genes: NCS1, ABCD2, AT3G57280, ABCI14, AT1G27695, ABCI13, PDE320, ABCI15, SAMC1, AT5G59250